# Metabolic pathways - Neorhizobium sp. SOG26 (part 3 of 8)
KEGG pathway neo01100
Organism: Neorhizobium sp. SOG26 (Prokaryotes > Bacteria > Alphaproteobacteria > Neorhizobium)
Genes are placed on KEGG's reference pathway by orthology. The organism may not use every step.

[Lipoic acid biosynthesis, plants and bacteria, octanoyl-ACP => dihydrolipoyl-E2/H (module M00881, complete in this genome)]
3. From the substrate of step 1: Octanoyl-[acp] <=> [Glycine cleavage system H]-N6-octanoyl-L-lysine. Octanoyl-[acp] + Glycine cleavage system H <=> [Glycine cleavage system H]-N6-octanoyl-L-lysine + Acyl-carrier protein (R12428, EC 2.3.1.181). Catalysed by lipoyl(octanoyl) transferase: CYG48_07840.
4. [Glycine cleavage system H]-N6-octanoyl-L-lysine <=> Dihydrolipoylprotein. [Glycine cleavage system H]-N6-octanoyl-L-lysine + [Fe-S] cluster scaffold protein carrying a [4Fe-4S]2+ cluster + 2 S-Adenosyl-L-methionine + 2 Reduced [2Fe-2S] ferredoxin + 8 H+ <=> Dihydrolipoylprotein + [Fe-S] cluster scaffold protein + 2 Hydrogen sulfide + 4 Fe2+ + 2 L-Methionine + 2 5'-Deoxyadenosine + 2 Oxidized [2Fe-2S] ferredoxin (R12424, EC 2.8.1.8). Catalysed by lipoyl synthase: lipA.

[Guanine ribonucleotide degradation, GMP => Urate (module M00959, complete in this genome)]
1. GMP <=> Guanosine. GMP + H2O <=> Guanosine + Orthophosphate (R01227, EC 3.1.3.5). Catalysed by 5'/3'-nucleotidase: CYG48_06050; 5'-nucleotidase / UDP-sugar diphosphatase: CYG48_10960.
2. Guanosine <=> Guanine. Guanosine + Orthophosphate <=> Guanine + alpha-D-Ribose 1-phosphate (R02147, EC 2.4.2.1). Catalysed by purine-nucleoside phosphorylase: CYG48_16150; purine-nucleoside/S-methyl-5'-thioadenosine phosphorylase / adenosine deaminase: CYG48_09245.
3. Guanine <=> Xanthine. Guanine + H2O <=> Xanthine + Ammonia (R01676, EC 3.5.4.3). Catalysed by guanine deaminase: guaD (CYG48_09815).
4. Xanthine <=> Urate. Reaction R02103 (CYG48_12110, CYG48_19625, CYG48_12115, CYG48_19630, xdhA, xdhB, CYG48_12120, CYG48_19635), as in step 7 of module M00958.

[Ectoine degradation, ectoine => aspartate (module M00919, complete in this genome)]
1. Ectoine <=> N(alpha)-Acetyl-L-2,4-diaminobutyrate. Ectoine + H2O <=> N(alpha)-Acetyl-L-2,4-diaminobutyrate (R09800, EC 3.5.4.44). Catalysed by ectoine hydrolase: doeA (CYG48_20840).
2. N(alpha)-Acetyl-L-2,4-diaminobutyrate <=> L-2,4-Diaminobutanoate. N(alpha)-Acetyl-L-2,4-diaminobutyrate + H2O <=> L-2,4-Diaminobutanoate + Acetate (R09801, EC 3.5.1.125). Catalysed by N2-acetyl-L-2,4-diaminobutanoate deacetylase: doeB (CYG48_20835).
3. L-2,4-Diaminobutanoate <=> L-Aspartate 4-semialdehyde. L-Glutamate + L-Aspartate 4-semialdehyde <=> 2-Oxoglutarate + L-2,4-Diaminobutanoate (R06977, EC 2.6.1.76). Catalysed by L-2,4-diaminobutyrate transaminase: CYG48_20860.
4. L-Aspartate 4-semialdehyde <=> L-Aspartate. L-Aspartate 4-semialdehyde + NAD+ + H2O <=> L-Aspartate + NADH + H+ (R09805, EC 1.2.1.-). Catalysed by aspartate-semialdehyde dehydrogenase: CYG48_20865.

[Thiamine salvage pathway, HMP/HET => TMP (module M00899, complete in this genome)]
1. 5-(2-Hydroxyethyl)-4-methylthiazole <=> 4-Methyl-5-(2-phosphooxyethyl)thiazole. ATP + 5-(2-Hydroxyethyl)-4-methylthiazole <=> ADP + 4-Methyl-5-(2-phosphooxyethyl)thiazole (R04448, EC 2.7.1.50). Catalysed by hydroxyethylthiazole kinase: CYG48_21410.
2. New starting compound: 4-Amino-5-hydroxymethyl-2-methylpyrimidine <=> 4-Amino-2-methyl-5-(phosphooxymethyl)pyrimidine. ATP + 4-Amino-5-hydroxymethyl-2-methylpyrimidine <=> ADP + 4-Amino-2-methyl-5-(phosphooxymethyl)pyrimidine (R03471, EC 2.7.1.49). Catalysed by hydroxymethylpyrimidine/phosphomethylpyrimidine kinase: thiD (CYG48_21420).
3. 4-Amino-2-methyl-5-(phosphooxymethyl)pyrimidine <=> 4-Amino-5-hydroxymethyl-2-methylpyrimidine diphosphate. ATP + 4-Amino-2-methyl-5-(phosphooxymethyl)pyrimidine <=> ADP + 4-Amino-5-hydroxymethyl-2-methylpyrimidine diphosphate (R04509, EC 2.7.4.7). Catalysed by hydroxymethylpyrimidine/phosphomethylpyrimidine kinase: thiD.
4. 4-Amino-5-hydroxymethyl-2-methylpyrimidine diphosphate + 4-Methyl-5-(2-phosphooxyethyl)thiazole <=> Thiamin monophosphate. 4-Amino-5-hydroxymethyl-2-methylpyrimidine diphosphate + 4-Methyl-5-(2-phosphooxyethyl)thiazole <=> Diphosphate + Thiamin monophosphate (R03223, EC 2.5.1.3). Catalysed by thiamine-phosphate pyrophosphorylase: CYG48_10845, thiE (CYG48_21415).

[Astaxanthin biosynthesis, beta-carotene => astaxanthin (module M01044, complete in this genome)]
1. beta-Carotene <=> Echinenone. beta-Carotene + 2 Reduced acceptor + 2 Oxygen <=> Echinenone + 2 Acceptor + 3 H2O (R05345, EC 1.14.99.63). Catalysed by beta-carotene/zeaxanthin 4-ketolase: CYG48_21980.
2. Echinenone <=> Canthaxanthin. Echinenone + 2 Reduced acceptor + 2 Oxygen <=> Canthaxanthin + 2 Acceptor + 3 H2O (R07563, EC 1.14.99.63). Catalysed by beta-carotene/zeaxanthin 4-ketolase: CYG48_21980.
3. Canthaxanthin <=> Phoenicoxanthin. Canthaxanthin + 2 Reduced ferredoxin + H+ + Oxygen <=> Phoenicoxanthin + 2 Oxidized ferredoxin + H2O (R07568, EC 1.14.15.24). Catalysed by beta-carotene 3-hydroxylase: CYG48_21975.
4. Phoenicoxanthin <=> Astaxanthin. Phoenicoxanthin + 2 Reduced ferredoxin + H+ + Oxygen <=> Astaxanthin + 2 Oxidized ferredoxin + H2O (R07572, EC 1.14.15.24). Catalysed by beta-carotene 3-hydroxylase: CYG48_21975.

[Zeaxanthin biosynthesis, lycopene => beta-carotene => zeaxanthin (module M01045, complete in this genome)]
1. Lycopene <=> gamma-Carotene (R05341, EC 5.5.1.19). Catalysed by lycopene beta-cyclase: crtY (CYG48_12275).
2. gamma-Carotene <=> beta-Carotene (R03824, EC 5.5.1.19). Catalysed by lycopene beta-cyclase: crtY.
3. beta-Carotene => beta-Cryptoxanthin. beta-Carotene + 2 Reduced ferredoxin + H+ + Oxygen <=> beta-Cryptoxanthin + 2 Oxidized ferredoxin + H2O (R07558, EC 1.14.15.24). Catalysed by beta-carotene 3-hydroxylase: CYG48_21975.
4. beta-Cryptoxanthin => Zeaxanthin. beta-Cryptoxanthin + 2 Reduced ferredoxin + H+ + Oxygen <=> Zeaxanthin + 2 Oxidized ferredoxin + H2O (R07559, EC 1.14.15.24). Catalysed by beta-carotene 3-hydroxylase: CYG48_21975.

[Serine biosynthesis, glycerate-3P => serine (module M00020, complete in this genome)]
1. 3-Phospho-D-glycerate <=> 3-Phosphonooxypyruvate. 3-Phospho-D-glycerate + NAD+ <=> 3-Phosphonooxypyruvate + NADH + H+ (R01513, EC 1.1.1.95). Catalysed by D-3-phosphoglycerate dehydrogenase / 2-oxoglutarate reductase: CYG48_10540.
2. 3-Phosphonooxypyruvate <=> O-Phospho-L-serine. O-Phospho-L-serine + 2-Oxoglutarate <=> 3-Phosphonooxypyruvate + L-Glutamate (R04173, EC 2.6.1.52). Catalysed by phosphoserine aminotransferase: CYG48_10545.
3. O-Phospho-L-serine <=> L-Serine. O-Phospho-L-serine + H2O <=> L-Serine + Orthophosphate (R00582, EC 3.1.3.3). Catalysed by phosphoserine phosphatase: serB (CYG48_07460).

[C10-C20 isoprenoid biosynthesis, bacteria (module M00364, complete in this genome)]
1. Dimethylallyl diphosphate + Isopentenyl diphosphate <=> Geranyl diphosphate. Dimethylallyl diphosphate + Isopentenyl diphosphate <=> Diphosphate + Geranyl diphosphate (R01658, EC 2.5.1.1). Catalysed by farnesyl diphosphate synthase: CYG48_14190; geranylgeranyl diphosphate synthase, type II: CYG48_12260.
2. Geranyl diphosphate + Isopentenyl diphosphate <=> trans,trans-Farnesyl diphosphate. Geranyl diphosphate + Isopentenyl diphosphate <=> Diphosphate + trans,trans-Farnesyl diphosphate (R02003, EC 2.5.1.10). Catalysed by farnesyl diphosphate synthase: CYG48_14190; geranylgeranyl diphosphate synthase, type II: CYG48_12260.
3. trans,trans-Farnesyl diphosphate + Isopentenyl diphosphate <=> Geranylgeranyl diphosphate. trans,trans-Farnesyl diphosphate + Isopentenyl diphosphate <=> Diphosphate + Geranylgeranyl diphosphate (R02061, EC 2.5.1.29). Catalysed by geranylgeranyl diphosphate synthase, type II: CYG48_12260.

[Proline biosynthesis, glutamate => proline (module M00015, complete in this genome)]
1. L-Glutamate <=> L-Glutamyl 5-phosphate. ATP + L-Glutamate <=> ADP + L-Glutamyl 5-phosphate (R00239, EC 2.7.2.11). Catalysed by glutamate 5-kinase: CYG48_14785.
2. L-Glutamyl 5-phosphate <=> L-Glutamate 5-semialdehyde. L-Glutamate 5-semialdehyde + Orthophosphate + NADP+ <=> L-Glutamyl 5-phosphate + NADPH + H+ (R03313, EC 1.2.1.41). Catalysed by glutamate-5-semialdehyde dehydrogenase: CYG48_14790.
3. L-Glutamate 5-semialdehyde <=> (S)-1-Pyrroline-5-carboxylate. L-Glutamate 5-semialdehyde <=> (S)-1-Pyrroline-5-carboxylate + H2O (R03314). Non-enzymatic.
4. (S)-1-Pyrroline-5-carboxylate <=> L-Proline. L-Proline + NADP+ <=> (S)-1-Pyrroline-5-carboxylate + NADPH + H+ (R01251, EC 1.5.1.2). Catalysed by pyrroline-5-carboxylate reductase: CYG48_09220.

[Propanoyl-CoA metabolism, propanoyl-CoA => succinyl-CoA (module M00741, complete in this genome)]
1. Propanoyl-CoA <=> (S)-Methylmalonyl-CoA. ATP + Propanoyl-CoA + HCO3- <=> ADP + Orthophosphate + (S)-Methylmalonyl-CoA (R01859, EC 6.4.1.3). Catalysed by propionyl-CoA carboxylase alpha subunit: CYG48_15360; propionyl-CoA carboxylase beta subunit: CYG48_15350.
2. (S)-Methylmalonyl-CoA <=> (R)-Methylmalonyl-CoA. (R)-Methylmalonyl-CoA <=> (S)-Methylmalonyl-CoA (R02765, EC 5.1.99.1). Catalysed by methylmalonyl-CoA/ethylmalonyl-CoA epimerase: mce (CYG48_04525).
3. (R)-Methylmalonyl-CoA <=> Succinyl-CoA (R00833, EC 5.4.99.2). Catalysed by methylmalonyl-CoA mutase: CYG48_15365.

[UDP-Glc biosynthesis, Glc => UDP-Glc (module M00549, complete in this genome)]
1. alpha-D-Glucose <=> alpha-D-Glucose 6-phosphate. ATP + alpha-D-Glucose <=> ADP + alpha-D-Glucose 6-phosphate (R01786, EC 2.7.1.2). Catalysed by glucokinase: CYG48_15990.
2. alpha-D-Glucose 6-phosphate <=> D-Glucose 1-phosphate. D-Glucose 1-phosphate <=> alpha-D-Glucose 6-phosphate (R00959, EC 5.4.2.2). Catalysed by phosphoglucomutase: CYG48_11145.
3. D-Glucose 1-phosphate <=> UDP-glucose. UTP + D-Glucose 1-phosphate <=> Diphosphate + UDP-glucose (R00289, EC 2.7.7.9). Catalysed by UTP--glucose-1-phosphate uridylyltransferase: galU (CYG48_10995).

[Betaine biosynthesis, choline => betaine (module M00555, complete in this genome)]
1. Choline <=> Betaine aldehyde. Choline + Acceptor <=> Betaine aldehyde + Reduced acceptor (R01025, EC 1.1.99.1). Catalysed by choline dehydrogenase: betA (CYG48_02500).
2. Betaine aldehyde <=> Betaine. Betaine aldehyde + NAD+ + H2O <=> Betaine + NADH + 2 H+ (R02565, EC 1.2.1.8). Catalysed by betaine-aldehyde dehydrogenase: CYG48_02505. Alternatively: Betaine aldehyde + NADP+ + H2O <=> Betaine + NADPH + 2 H+ (R02566, EC 1.2.1.8). Catalysed by betaine-aldehyde dehydrogenase: CYG48_02505.

[Assimilatory nitrate reduction, nitrate => ammonia (module M00531, complete in this genome)]
1. Nitrate <=> Nitrite. Nitrite + Acceptor + H2O <=> Nitrate + Reduced acceptor (R00798, EC 1.7.99.-). Catalysed by assimilatory nitrate reductase catalytic subunit: CYG48_12205.
2. Nitrite <=> Ammonia. Ammonia + 3 NAD+ + 2 H2O <=> Nitrite + 3 NADH + 3 H+ (R00787, EC 1.7.1.4). Catalysed by nitrite reductase [NAD(P)H] small subunit: nirD (CYG48_12200); nitrite reductase [NAD(P)H] large subunit: CYG48_12195. Alternatively: Ammonia + 3 NADP+ + 2 H2O <=> Nitrite + 3 NADPH + 3 H+ (R00789, EC 1.7.1.4). Catalysed by nitrite reductase [NAD(P)H] small subunit: nirD; nitrite reductase [NAD(P)H] large subunit: CYG48_12195.

[Phosphatidylcholine (PC) biosynthesis, PE => PC (module M00091, complete in this genome)]
1. Phosphatidylethanolamine <=> Phosphatidyl-N-methylethanolamine. S-Adenosyl-L-methionine + Phosphatidylethanolamine <=> S-Adenosyl-L-homocysteine + Phosphatidyl-N-methylethanolamine (R02056, EC 2.1.1.17). Catalysed by phosphatidylethanolamine/phosphatidyl-N-methylethanolamine N-methyltransferase: CYG48_08805, CYG48_16465.
2. Phosphatidyl-N-methylethanolamine <=> Phosphatidyl-N-dimethylethanolamine. S-Adenosyl-L-methionine + Phosphatidyl-N-methylethanolamine <=> S-Adenosyl-L-homocysteine + Phosphatidyl-N-dimethylethanolamine (R03424, EC 2.1.1.71). Catalysed by phosphatidylethanolamine/phosphatidyl-N-methylethanolamine N-methyltransferase: CYG48_08805, CYG48_16465.
3. Phosphatidyl-N-dimethylethanolamine <=> Phosphatidylcholine. S-Adenosyl-L-methionine + Phosphatidyl-N-dimethylethanolamine <=> S-Adenosyl-L-homocysteine + Phosphatidylcholine (R01320, EC 2.1.1.71). Catalysed by phosphatidylethanolamine/phosphatidyl-N-methylethanolamine N-methyltransferase: CYG48_08805, CYG48_16465.

[Phosphatidylethanolamine (PE) biosynthesis, PA => PS => PE (module M00093, complete in this genome)]
1. Phosphatidate <=> CDP-diacylglycerol. CTP + Phosphatidate <=> Diphosphate + CDP-diacylglycerol (R01799, EC 2.7.7.41). Catalysed by phosphatidate cytidylyltransferase: CYG48_06400.
2. CDP-diacylglycerol <=> Phosphatidylserine. CDP-diacylglycerol + L-Serine <=> CMP + Phosphatidylserine (R01800, EC 2.7.8.8). Catalysed by CDP-diacylglycerol---serine O-phosphatidyltransferase: CYG48_03590.
3. Phosphatidylserine <=> Phosphatidylethanolamine. Phosphatidylserine <=> Phosphatidylethanolamine + CO2 (R02055, EC 4.1.1.65). Catalysed by phosphatidylserine decarboxylase: CYG48_03595.

[Arginine biosynthesis, ornithine => arginine (module M00844, complete in this genome)]
1. Carbamoyl phosphate + L-Ornithine <=> L-Citrulline. Carbamoyl phosphate + L-Ornithine <=> Orthophosphate + L-Citrulline (R01398, EC 2.1.3.3). Catalysed by ornithine carbamoyltransferase: argF (CYG48_00550).
2. L-Citrulline + L-Aspartate <=> N-(L-Arginino)succinate. ATP + L-Citrulline + L-Aspartate <=> AMP + Diphosphate + N-(L-Arginino)succinate (R01954, EC 6.3.4.5). Catalysed by argininosuccinate synthase: CYG48_13780.
3. N-(L-Arginino)succinate <=> L-Arginine + Fumarate. N-(L-Arginino)succinate <=> Fumarate + L-Arginine (R01086, EC 4.3.2.1). Catalysed by argininosuccinate lyase: argH (CYG48_12960), argH (CYG48_20340).

[Cysteine biosynthesis, serine => cysteine (module M00021, complete in this genome)]
1. L-Serine <=> O-Acetyl-L-serine. L-Serine + Acetyl-CoA <=> O-Acetyl-L-serine + CoA (R00586, EC 2.3.1.30). Catalysed by serine O-acetyltransferase: cysE (CYG48_06300), CYG48_17825.
2. O-Acetyl-L-serine + Hydrogen sulfide <=> L-Cysteine. O-Acetyl-L-serine + Hydrogen sulfide <=> L-Cysteine + Acetate (R00897, EC 2.5.1.47). Catalysed by cysteine synthase: CYG48_05700, cysK (CYG48_16495).

[Polyamine biosynthesis, arginine => ornithine => putrescine (module M00134, complete in this genome)]
1. L-Arginine <=> L-Ornithine. L-Arginine + H2O <=> L-Ornithine + Urea (R00551, EC 3.5.3.1). Catalysed by arginase: rocF (CYG48_13475).
2. L-Ornithine <=> Putrescine. L-Ornithine <=> Putrescine + CO2 (R00670, EC 4.1.1.17). Catalysed by ornithine decarboxylase: CYG48_11330.

[Glutathione biosynthesis, glutamate => glutathione (module M00118, complete in this genome)]
1. L-Glutamate <=> gamma-L-Glutamyl-L-cysteine. ATP + L-Glutamate + L-Cysteine <=> ADP + Orthophosphate + gamma-L-Glutamyl-L-cysteine (R00894, EC 6.3.2.2). Catalysed by glutamate---cysteine ligase: CYG48_01570.
2. gamma-L-Glutamyl-L-cysteine <=> Glutathione. ATP + gamma-L-Glutamyl-L-cysteine + Glycine <=> ADP + Orthophosphate + Glutathione (R00497, EC 6.3.2.3). Catalysed by glutathione synthase: CYG48_16485.

[CAM (Crassulacean acid metabolism), light (module M00169, complete in this genome)]
1. (S)-Malate <=> Pyruvate + CO2. (S)-Malate + NADP+ <=> Pyruvate + CO2 + NADPH + H+ (R00216, EC 1.1.1.40). Catalysed by malate dehydrogenase (oxaloacetate-decarboxylating)(NADP+): CYG48_00120, CYG48_07355.
2. Pyruvate <=> Phosphoenolpyruvate. ATP + Pyruvate + Orthophosphate <=> AMP + Phosphoenolpyruvate + Diphosphate (R00206, EC 2.7.9.1). Catalysed by pyruvate, orthophosphate dikinase: CYG48_02340.

[Glycogen degradation, glycogen => glucose-6P (module M00855, complete in this genome)]
1. Starch <=> D-Glucose 1-phosphate. Starch + Orthophosphate <=> Amylose + D-Glucose 1-phosphate (R02111, EC 2.4.1.1). Catalysed by glycogen phosphorylase: CYG48_11125; 4-alpha-glucanotransferase: malQ (CYG48_19605); glycogen debranching enzyme: glgX (CYG48_11150).
2. D-Glucose 1-phosphate <=> D-Glucose 6-phosphate (R08639, EC 5.4.2.2). Catalysed by phosphoglucomutase: CYG48_11145.

[Proline degradation, proline => glutamate (module M00970, complete in this genome)]
1. L-Proline <=> (S)-1-Pyrroline-5-carboxylate. L-Proline + Quinone <=> (S)-1-Pyrroline-5-carboxylate + Hydroquinone (R01253, EC 1.5.5.2). Catalysed by RHH-type transcriptional regulator, proline utilization regulon repressor / proline dehydrogenase / delta 1-pyrroline-5-carboxylate dehydrogenase: putA (CYG48_09850).
2. (S)-1-Pyrroline-5-carboxylate <=> L-Glutamate 5-semialdehyde. L-Glutamate 5-semialdehyde <=> (S)-1-Pyrroline-5-carboxylate + H2O (R03314). Non-enzymatic.
3. L-Glutamate 5-semialdehyde <=> L-Glutamate. L-Glutamate 5-semialdehyde + NADP+ + H2O <=> L-Glutamate + NADPH + H+ (R13148, EC 1.2.1.88). Catalysed by RHH-type transcriptional regulator, proline utilization regulon repressor / proline dehydrogenase / delta 1-pyrroline-5-carboxylate dehydrogenase: putA.

[GDP-L-Fuc biosynthesis, GDP-Man => GDP-L-Fuc (module M01016, complete in this genome)]
1. GDP-mannose <=> GDP-4-dehydro-6-deoxy-D-mannose. GDP-mannose <=> GDP-4-dehydro-6-deoxy-D-mannose + H2O (R00888, EC 4.2.1.47). Catalysed by GDPmannose 4,6-dehydratase: gmd (CYG48_04370).
2. GDP-4-dehydro-6-deoxy-D-mannose <=> GDP-L-fucose. GDP-L-fucose + NADP+ <=> GDP-4-dehydro-6-deoxy-D-mannose + NADPH + H+ (R05692, EC 1.1.1.271). Catalysed by GDP-L-fucose synthase: CYG48_04375.

[UDP-GlcA/GalA biosynthesis, UDP-Glc => UDP-GlcA => UDP-GalA (module M00999, complete in this genome)]
1. UDP-glucose <=> UDP-glucuronate. UDP-glucose + H2O + 2 NAD+ <=> UDP-glucuronate + 2 NADH + 2 H+ (R00286, EC 1.1.1.22). Catalysed by UDPglucose 6-dehydrogenase: CYG48_05160.
2. UDP-glucuronate <=> UDP-D-galacturonate (R01385, EC 5.1.3.6). Catalysed by UDP-glucuronate 4-epimerase: CYG48_16050.

[beta-Oxidation (module M00087, partly present)]
1. Palmitoyl-CoA <=> trans-Hexadec-2-enoyl-CoA. Palmitoyl-CoA + FAD <=> trans-Hexadec-2-enoyl-CoA + FADH2 (R01279, EC 1.3.8.7). Catalysed by acyl-CoA dehydrogenase: CYG48_14440, CYG48_19015.
2. trans-Hexadec-2-enoyl-CoA <=> (S)-3-Hydroxyhexadecanoyl-CoA. (S)-3-Hydroxyhexadecanoyl-CoA <=> trans-Hexadec-2-enoyl-CoA + H2O (R04738, EC 4.2.1.17). Catalysed by enoyl-CoA hydratase: CYG48_16570; 3-hydroxyacyl-CoA dehydrogenase / enoyl-CoA hydratase / 3-hydroxybutyryl-CoA epimerase: CYG48_00690.
3. (S)-3-Hydroxyhexadecanoyl-CoA <=> 3-Oxopalmitoyl-CoA. (S)-3-Hydroxyhexadecanoyl-CoA + NAD+ <=> 3-Oxopalmitoyl-CoA + NADH + H+ (R04737, EC 1.1.1.35). Catalysed by 3-hydroxyacyl-CoA dehydrogenase / enoyl-CoA hydratase / 3-hydroxybutyryl-CoA epimerase: CYG48_00690; 3-hydroxyacyl-CoA dehydrogenase: CYG48_14455.
4. 3-Oxopalmitoyl-CoA <=> Tetradecanoyl-CoA + Acetyl-CoA. Reaction R03991. No gene is listed for this step.
5. Tetradecanoyl-CoA <=> trans-Tetradec-2-enoyl-CoA. Tetradecanoyl-CoA + FAD <=> trans-Tetradec-2-enoyl-CoA + FADH2 (R03990, EC 1.3.8.7). Catalysed by acyl-CoA dehydrogenase: CYG48_14440, CYG48_19015.
6. trans-Tetradec-2-enoyl-CoA <=> (S)-3-Hydroxytetradecanoyl-CoA. (S)-3-Hydroxytetradecanoyl-CoA <=> trans-Tetradec-2-enoyl-CoA + H2O (R04740, EC 4.2.1.17). Catalysed by enoyl-CoA hydratase: CYG48_16570; 3-hydroxyacyl-CoA dehydrogenase / enoyl-CoA hydratase / 3-hydroxybutyryl-CoA epimerase: CYG48_00690.
7. (S)-3-Hydroxytetradecanoyl-CoA <=> 3-Oxotetradecanoyl-CoA. (S)-3-Hydroxytetradecanoyl-CoA + NAD+ <=> 3-Oxotetradecanoyl-CoA + NADH (R04739, EC 1.1.1.35). Catalysed by 3-hydroxyacyl-CoA dehydrogenase / enoyl-CoA hydratase / 3-hydroxybutyryl-CoA epimerase: CYG48_00690; 3-hydroxyacyl-CoA dehydrogenase: CYG48_14455.
8. 3-Oxotetradecanoyl-CoA <=> Lauroyl-CoA + Acetyl-CoA. Reaction R03858. No gene is listed for this step.
9. Lauroyl-CoA <=> 2-trans-Dodecenoyl-CoA. Lauroyl-CoA + FAD <=> 2-trans-Dodecenoyl-CoA + FADH2 (R03857, EC 1.3.8.7). Catalysed by acyl-CoA dehydrogenase: CYG48_14440, CYG48_19015.
10. 2-trans-Dodecenoyl-CoA <=> (S)-3-Hydroxydodecanoyl-CoA. (S)-3-Hydroxydodecanoyl-CoA <=> 2-trans-Dodecenoyl-CoA + H2O (R04170, EC 4.2.1.17). Catalysed by enoyl-CoA hydratase: CYG48_16570; 3-hydroxyacyl-CoA dehydrogenase / enoyl-CoA hydratase / 3-hydroxybutyryl-CoA epimerase: CYG48_00690.
11. (S)-3-Hydroxydodecanoyl-CoA <=> 3-Oxododecanoyl-CoA. (S)-3-Hydroxydodecanoyl-CoA + NAD+ <=> 3-Oxododecanoyl-CoA + NADH + H+ (R04741, EC 1.1.1.35). Catalysed by 3-hydroxyacyl-CoA dehydrogenase / enoyl-CoA hydratase / 3-hydroxybutyryl-CoA epimerase: CYG48_00690; 3-hydroxyacyl-CoA dehydrogenase: CYG48_14455.
12. 3-Oxododecanoyl-CoA <=> Decanoyl-CoA + Acetyl-CoA. Reaction R04742. No gene is listed for this step.
13. Decanoyl-CoA <=> trans-Dec-2-enoyl-CoA. Decanoyl-CoA + FAD <=> trans-Dec-2-enoyl-CoA + FADH2 (R04754, EC 1.3.8.7). Catalysed by acyl-CoA dehydrogenase: CYG48_14440, CYG48_19015.
14. trans-Dec-2-enoyl-CoA <=> (S)-Hydroxydecanoyl-CoA. (S)-Hydroxydecanoyl-CoA <=> trans-Dec-2-enoyl-CoA + H2O (R04744, EC 4.2.1.17). Catalysed by enoyl-CoA hydratase: CYG48_16570; 3-hydroxyacyl-CoA dehydrogenase / enoyl-CoA hydratase / 3-hydroxybutyryl-CoA epimerase: CYG48_00690.
15. (S)-Hydroxydecanoyl-CoA <=> 3-Oxodecanoyl-CoA. (S)-Hydroxydecanoyl-CoA + NAD+ <=> 3-Oxodecanoyl-CoA + NADH + H+ (R04743, EC 1.1.1.35). Catalysed by 3-hydroxyacyl-CoA dehydrogenase: CYG48_14455.
16. 3-Oxodecanoyl-CoA <=> Octanoyl-CoA + Acetyl-CoA. Reaction R03778. No gene is listed for this step.
17. Octanoyl-CoA <=> trans-Oct-2-enoyl-CoA. Octanoyl-CoA + FAD <=> trans-Oct-2-enoyl-CoA + FADH2 (R03777, EC 1.3.8.7). Catalysed by acyl-CoA dehydrogenase: CYG48_14440, CYG48_19015.
18. trans-Oct-2-enoyl-CoA <=> (S)-3-Hydroxyoctanoyl-CoA. (S)-3-Hydroxyoctanoyl-CoA <=> trans-Oct-2-enoyl-CoA + H2O (R04746, EC 4.2.1.17). Catalysed by enoyl-CoA hydratase: CYG48_16570; 3-hydroxyacyl-CoA dehydrogenase / enoyl-CoA hydratase / 3-hydroxybutyryl-CoA epimerase: CYG48_00690.
19. (S)-3-Hydroxyoctanoyl-CoA <=> 3-Oxooctanoyl-CoA. (S)-3-Hydroxyoctanoyl-CoA + NAD+ <=> 3-Oxooctanoyl-CoA + NADH + H+ (R04745, EC 1.1.1.35). Catalysed by 3-hydroxyacyl-CoA dehydrogenase / enoyl-CoA hydratase / 3-hydroxybutyryl-CoA epimerase: CYG48_00690; 3-hydroxyacyl-CoA dehydrogenase: CYG48_14455.
20. 3-Oxooctanoyl-CoA <=> Hexanoyl-CoA + Acetyl-CoA. Reaction R04747. No gene is listed for this step.
21. Hexanoyl-CoA <=> trans-Hex-2-enoyl-CoA. Hexanoyl-CoA + FAD <=> trans-Hex-2-enoyl-CoA + FADH2 (R04751, EC 1.3.8.7). Catalysed by acyl-CoA dehydrogenase: CYG48_14440, CYG48_19015.
22. trans-Hex-2-enoyl-CoA <=> (S)-Hydroxyhexanoyl-CoA. (S)-Hydroxyhexanoyl-CoA <=> trans-Hex-2-enoyl-CoA + H2O (R04749, EC 4.2.1.17). Catalysed by enoyl-CoA hydratase: CYG48_16570; 3-hydroxyacyl-CoA dehydrogenase / enoyl-CoA hydratase / 3-hydroxybutyryl-CoA epimerase: CYG48_00690.
23. (S)-Hydroxyhexanoyl-CoA <=> 3-Oxohexanoyl-CoA. (S)-Hydroxyhexanoyl-CoA + NAD+ <=> 3-Oxohexanoyl-CoA + NADH + H+ (R04748, EC 1.1.1.35). Catalysed by 3-hydroxyacyl-CoA dehydrogenase / enoyl-CoA hydratase / 3-hydroxybutyryl-CoA epimerase: CYG48_00690; 3-hydroxyacyl-CoA dehydrogenase: CYG48_14455.
24. 3-Oxohexanoyl-CoA <=> Butanoyl-CoA + Acetyl-CoA. Acetyl-CoA + Butanoyl-CoA <=> CoA + 3-Oxohexanoyl-CoA (R01177, EC 2.3.1.9). Catalysed by acetyl-CoA C-acetyltransferase: CYG48_00685, CYG48_14165, CYG48_14305.
25. Butanoyl-CoA <=> Crotonoyl-CoA. Butanoyl-CoA + FAD <=> FADH2 + Crotonoyl-CoA (R01175, EC 1.3.8.7). Catalysed by acyl-CoA dehydrogenase: CYG48_14440, CYG48_19015.
26. Crotonoyl-CoA <=> (S)-3-Hydroxybutanoyl-CoA. (S)-3-Hydroxybutanoyl-CoA <=> Crotonoyl-CoA + H2O (R03026, EC 4.2.1.17). Catalysed by enoyl-CoA hydratase: CYG48_16570; 3-hydroxyacyl-CoA dehydrogenase / enoyl-CoA hydratase / 3-hydroxybutyryl-CoA epimerase: CYG48_00690.
27. (S)-3-Hydroxybutanoyl-CoA <=> Acetoacetyl-CoA. (S)-3-Hydroxybutanoyl-CoA + NAD+ <=> Acetoacetyl-CoA + NADH + H+ (R01975, EC 1.1.1.35). Catalysed by 3-hydroxyacyl-CoA dehydrogenase / enoyl-CoA hydratase / 3-hydroxybutyryl-CoA epimerase: CYG48_00690; 3-hydroxyacyl-CoA dehydrogenase: CYG48_14455.
28. Acetoacetyl-CoA <=> Acetyl-CoA. 2 Acetyl-CoA <=> CoA + Acetoacetyl-CoA (R00238, EC 2.3.1.9). Catalysed by acetyl-CoA C-acetyltransferase: CYG48_00685, CYG48_14165, CYG48_14305.

[Cobalamin biosynthesis, anaerobic, uroporphyrinogen III => sirohydrochlorin => cobyrinate a,c-diamide (module M00924, partly present)]
1. Uroporphyrinogen III <=> Precorrin 2. 2 S-Adenosyl-L-methionine + Uroporphyrinogen III <=> 2 S-Adenosyl-L-homocysteine + Precorrin 2 (R03194, EC 2.1.1.107). Catalysed by uroporphyrin-III C-methyltransferase / precorrin-2 dehydrogenase / sirohydrochlorin ferrochelatase: cobA (CYG48_07970); uroporphyrin-III C-methyltransferase: cobA (CYG48_18615).
2. Precorrin 2 <=> Sirohydrochlorin. Precorrin 2 + NAD+ <=> Sirohydrochlorin + NADH + H+ (R03947, EC 1.3.1.76). Catalysed by uroporphyrin-III C-methyltransferase / precorrin-2 dehydrogenase / sirohydrochlorin ferrochelatase: cobA.
3. Sirohydrochlorin <=> Cobalt-sirohydrochlorin. Reaction R05807. No gene is listed for this step.
4. Cobalt-sirohydrochlorin <=> Cobalt-factor III. Cobalt-sirohydrochlorin + S-Adenosyl-L-methionine <=> Cobalt-factor III + S-Adenosyl-L-homocysteine (R05808, EC 2.1.1.151). Catalysed by precorrin-2/cobalt-factor-2 C20-methyltransferase: CYG48_18580.
5. Cobalt-factor III <=> Cobalt-precorrin 4. S-Adenosyl-L-methionine + Cobalt-factor III + Reduced acceptor <=> S-Adenosyl-L-homocysteine + Cobalt-precorrin 4 + Acceptor (R11580, EC 2.1.1.272). Catalysed by precorrin-3B C17-methyltransferase / cobalt-factor III methyltransferase: CYG48_18585.
6. Cobalt-precorrin 4 <=> Cobalt-precorrin 5A. Cobalt-precorrin 4 + S-Adenosyl-L-methionine <=> Cobalt-precorrin 5A + S-Adenosyl-L-homocysteine (R05810, EC 2.1.1.271). Catalysed by precorrin-4/cobalt-precorrin-4 C11-methyltransferase: cobM (CYG48_18605).
7. Cobalt-precorrin 5A <=> Cobalt-precorrin 5B. Cobalt-precorrin 5A + H2O <=> Cobalt-precorrin 5B + Acetaldehyde (R07772, EC 3.7.1.12). Catalysed by cobalt-precorrin 5A hydrolase: CYG48_18600.
8. Cobalt-precorrin 5B <=> Cobalt-precorrin 6. Cobalt-precorrin 5B + S-Adenosyl-L-methionine <=> Cobalt-precorrin 6 + S-Adenosyl-L-homocysteine (R07773, EC 2.1.1.195). Catalysed by cobalt-precorrin-5B (C1)-methyltransferase: CYG48_18610.
9. Cobalt-precorrin 6 <=> Cobalt-dihydro-precorrin 6. Cobalt-precorrin 6 + NADH + H+ <=> Cobalt-dihydro-precorrin 6 + NAD+ (R05812, EC 1.3.1.106). Catalysed by precorrin-6A/cobalt-precorrin-6A reductase: CYG48_18590.
10. Cobalt-dihydro-precorrin 6 <=> Cobalt-precorrin 7. Cobalt-dihydro-precorrin 6 + S-Adenosyl-L-methionine <=> Cobalt-precorrin 7 + S-Adenosyl-L-homocysteine + CO2 (R07774, EC 2.1.1.196). Catalysed by precorrin-6B C5,15-methyltransferase / cobalt-precorrin-6B C5,C15-methyltransferase: CYG48_18595.
11. Cobalt-precorrin 7 <=> Cobalt-precorrin 8. Cobalt-precorrin 7 + S-Adenosyl-L-methionine <=> Cobalt-precorrin 8 + S-Adenosyl-L-homocysteine (R07775, EC 2.1.1.289). Catalysed by precorrin-6B C5,15-methyltransferase / cobalt-precorrin-6B C5,C15-methyltransferase: CYG48_18595.
12. Cobalt-precorrin 8 <=> Cobyrinate (R05814, EC 5.4.99.60). Catalysed by precorrin-8X/cobalt-precorrin-8 methylmutase: CYG48_18575.
13. Cobyrinate <=> Cob(II)yrinate a,c diamide. Cobyrinate + 2 L-Glutamine + 2 ATP + 2 H2O <=> Cob(II)yrinate a,c diamide + 2 L-Glutamate + 2 ADP + 2 Orthophosphate (R05815, EC 6.3.5.11). Catalysed by cobyrinic acid a,c-diamide synthase: CYG48_18620.

[Tetrahydrofolate biosynthesis, GTP => THF (module M00126, partly present)]
1. GTP <=> Formamidopyrimidine nucleoside triphosphate. GTP + H2O <=> Formamidopyrimidine nucleoside triphosphate (R00428, EC 3.5.4.16). Catalysed by GTP cyclohydrolase IA: folE (CYG48_07740).
2. Formamidopyrimidine nucleoside triphosphate <=> 2,5-Diaminopyrimidine nucleoside triphosphate. Formamidopyrimidine nucleoside triphosphate + H2O <=> 2,5-Diaminopyrimidine nucleoside triphosphate + Formate (R05046, EC 3.5.4.16). Catalysed by GTP cyclohydrolase IA: folE.
3. 2,5-Diaminopyrimidine nucleoside triphosphate <=> 2,5-Diamino-6-(5'-triphosphoryl-3',4'-trihydroxy-2'-oxopentyl)-amino-4-oxopyrimidine (R05048, EC 3.5.4.16). Catalysed by GTP cyclohydrolase IA: folE.
4. 2,5-Diamino-6-(5'-triphosphoryl-3',4'-trihydroxy-2'-oxopentyl)-amino-4-oxopyrimidine <=> 7,8-Dihydroneopterin 3'-triphosphate. 7,8-Dihydroneopterin 3'-triphosphate + H2O <=> 2,5-Diamino-6-(5'-triphosphoryl-3',4'-trihydroxy-2'-oxopentyl)-amino-4-oxopyrimidine (R04639, EC 3.5.4.16). Catalysed by GTP cyclohydrolase IA: folE.
5. 7,8-Dihydroneopterin 3'-triphosphate <=> Dihydroneopterin phosphate. Reaction R04638. No gene is listed for this step.
6. Dihydroneopterin phosphate <=> 7,8-Dihydroneopterin. Reaction R04621. No gene is listed for this step.
7. 7,8-Dihydroneopterin <=> 6-(Hydroxymethyl)-7,8-dihydropterin. 7,8-Dihydroneopterin <=> Glycolaldehyde + 6-(Hydroxymethyl)-7,8-dihydropterin (R03504, EC 4.1.2.25). Catalysed by 7,8-dihydroneopterin aldolase/epimerase/oxygenase: folB (CYG48_07295).
8. 6-(Hydroxymethyl)-7,8-dihydropterin <=> 6-Hydroxymethyl-7,8-dihydropterin diphosphate. ATP + 6-(Hydroxymethyl)-7,8-dihydropterin <=> AMP + 6-Hydroxymethyl-7,8-dihydropterin diphosphate (R03503, EC 2.7.6.3). Catalysed by 2-amino-4-hydroxy-6-hydroxymethyldihydropteridine diphosphokinase: folK (CYG48_07290).
9. From the product of step 7: 6-(Hydroxymethyl)-7,8-dihydropterin <=> Dihydropteroate. 6-(Hydroxymethyl)-7,8-dihydropterin + 4-Aminobenzoate <=> Dihydropteroate + H2O (R03066, EC 2.5.1.15). Catalysed by dihydropteroate synthase: folP (CYG48_07300).
10. From the product of step 8: 6-Hydroxymethyl-7,8-dihydropterin diphosphate <=> Dihydropteroate. 6-Hydroxymethyl-7,8-dihydropterin diphosphate + 4-Aminobenzoate <=> Diphosphate + Dihydropteroate (R03067, EC 2.5.1.15). Catalysed by dihydropteroate synthase: folP.
11. Dihydropteroate <=> Dihydrofolate. ATP + Dihydropteroate + L-Glutamate <=> ADP + Orthophosphate + Dihydrofolate (R02237, EC 6.3.2.12, 6.3.2.17). Catalysed by dihydrofolate synthase / folylpolyglutamate synthase: CYG48_15130.
12. Dihydrofolate <=> Tetrahydrofolate. Tetrahydrofolate + NAD+ <=> Dihydrofolate + NADH + H+ (R00936, EC 1.5.1.3). Catalysed by dihydrofolate reductase: CYG48_07485. Alternatively: Tetrahydrofolate + NADP+ <=> Dihydrofolate + NADPH + H+ (R00939, EC 1.5.1.3). Catalysed by dihydrofolate reductase: CYG48_07485.

[Reductive pentose phosphate cycle (Calvin cycle) (module M00165, partly present)]
1. CO2 + D-Ribulose 1,5-bisphosphate <=> 3-Phospho-D-glycerate. Reaction R00024. No gene is listed for this step.
2. 3-Phospho-D-glycerate <=> 3-Phospho-D-glyceroyl phosphate. Reaction R01512 (pgk), as in step 3 of module M00002.
3. 3-Phospho-D-glyceroyl phosphate <=> D-Glyceraldehyde 3-phosphate. Reaction R01061 (gap), as in step 2 of module M00002.
4. D-Glyceraldehyde 3-phosphate <=> Glycerone phosphate. Reaction R01015 (CYG48_07680), as in step 1 of module M00002.
5. D-Glyceraldehyde 3-phosphate + Glycerone phosphate <=> D-Fructose 1,6-bisphosphate. D-Fructose 1,6-bisphosphate <=> Glycerone phosphate + D-Glyceraldehyde 3-phosphate (R01068, EC 4.1.2.13). Catalysed by fructose-bisphosphate aldolase, class I: CYG48_10770.
6. D-Fructose 1,6-bisphosphate <=> D-Fructose 6-phosphate. Reaction R00762. No gene is listed for this step.
7. D-Fructose 6-phosphate + D-Glyceraldehyde 3-phosphate <=> D-Erythrose 4-phosphate + D-Xylulose 5-phosphate. Reaction R01067 (tkt), as in step 8 of module M00004.
8. D-Erythrose 4-phosphate + Glycerone phosphate <=> Sedoheptulose 1,7-bisphosphate. Sedoheptulose 1,7-bisphosphate <=> Glycerone phosphate + D-Erythrose 4-phosphate (R01829, EC 4.1.2.13). Catalysed by fructose-bisphosphate aldolase, class I: CYG48_10770.
9. From the product of step 7: D-Erythrose 4-phosphate + D-Fructose 6-phosphate <=> Sedoheptulose 7-phosphate + D-Glyceraldehyde 3-phosphate. Reaction R08575 (tal), as in step 7 of module M00004.
10. From the product of step 8: Sedoheptulose 1,7-bisphosphate <=> Sedoheptulose 7-phosphate. Reaction R01845. No gene is listed for this step.
11. Sedoheptulose 7-phosphate + D-Glyceraldehyde 3-phosphate <=> D-Ribose 5-phosphate + D-Xylulose 5-phosphate. Reaction R01641 (tkt), as in step 6 of module M00004.
12. D-Ribose 5-phosphate <=> D-Ribulose 5-phosphate. Reaction R01056 (CYG48_08125), as in step 5 of module M00004.
13. From the product of step 11: D-Xylulose 5-phosphate <=> D-Ribulose 5-phosphate. Reaction R01529 (CYG48_06805), as in step 4 of module M00004.
14. D-Ribulose 5-phosphate <=> D-Ribulose 1,5-bisphosphate. Reaction R01523. No gene is listed for this step.

[Cobalamin biosynthesis, aerobic, uroporphyrinogen III => precorrin 2 => cobyrinate a,c-diamide (module M00925, partly present)]
1. Uroporphyrinogen III <=> Precorrin 2. Reaction R03194 (cobA), as in step 1 of module M00924.
2. Precorrin 2 <=> Precorrin 3A. S-Adenosyl-L-methionine + Precorrin 2 <=> S-Adenosyl-L-homocysteine + Precorrin 3A + H+ (R03948, EC 2.1.1.130). Catalysed by precorrin-2/cobalt-factor-2 C20-methyltransferase: CYG48_18580.
